Cardiolipin Biosynthesis CL(22:5(7Z,10Z,13Z,16Z,19Z)/16:0/18:2(9Z,12Z)/20:3(11Z,14Z,17Z)) (SMP0683539)

Organism: Rattus norvegicus
Category: Metabolite Pathway / Metabolic

Summary
Cardiolipin (CL) is an important component of the inner mitochondrial membrane where it constitutes about 20% of the total lipid composition. It is essential for the optimal function of numerous enzymes that are involved in mitochondrial energy metabolism (Wikipedia). Cardiolipin biosynthesis occurs mainly in the mitochondria, but there also exists an alternative synthesis route for CDP-diacylglycerol that takes place in the endoplasmic reticulum. This second route may supplement this pathway. All membrane-localized enzymes are coloured dark green in the image. First, dihydroxyacetone phosphate (or glycerone phosphate) from glycolysis is used by the cytosolic enzyme glycerol-3-phosphate dehydrogenase [NAD(+)] to synthesize sn-glycerol 3-phosphate. Second, the mitochondrial outer membrane enzyme glycerol-3-phosphate acyltransferase esterifies an acyl-group to the sn-1 position of sn-glycerol 3-phosphate to form 1-acyl-sn-glycerol 3-phosphate (lysophosphatidic acid or LPA). Third, the enzyme 1-acyl-sn-glycerol-3-phosphate acyltransferase converts LPA into phosphatidic acid (PA or 1,2-diacyl-sn-glycerol 3-phosphate) by esterifying an acyl-group to the sn-2 position of the glycerol backbone. PA is then transferred to the inner mitochondrial membrane to continue cardiolipin synthesis. Fourth, magnesium-dependent phosphatidate cytidylyltransferase catalyzes the conversion of PA into CDP-diacylglycerol. Fifth, CDP-diacylglycerol--glycerol-3-phosphate 3-phosphatidyltransferase synthesizes phosphatidylglycerophosphate (PGP). Sixth, phosphatidylglycerophosphatase and protein-tyrosine phosphatase dephosphorylates PGP to form phosphatidylglycerol (PG). Last, cardiolipin synthase catalyzes the synthesis of cardiolipin by transferring a phosphatidyl group from a second CDP-diacylglycerol to PG. It requires a divalent metal cation cofactor.

References
PMID 15057822, PMID 22673903, PMID 15489334, PMID 15632090